One subsystem of SRR9220275.asm1 (Gibbons-Lab/2021_microbiome_course_data), a genome-scale metabolic model of an organism or community that the file does not name: 5 reactions and 5 genes.
The model file names no subsystems; reactions are grouped by the subsystem or pathway that their identifiers have in BiGG, VMH, KEGG or MetaCyc, so a group may be only a fragment of its pathway.

- Allantoin + H2O → Allantoate + H+ in the cytosol. Allantoinase (EC 3.5.2.5), encoded by k141_8_41.
- ATP + CO2 + Ammonium ⇌ ADP + Carbamoyl phosphate + 2 H+ in the cytosol. Carbamate kinase (EC 2.7.2.2), encoded by k141_71_7.
- L-Glutamate + H2O + Nicotinamide adenine dinucleotide ⇌ 2-Oxoglutarate + 2 H+ + Nicotinamide adenine dinucleotide - reduced + Ammonia in the cytosol. Glutamate dehydrogenase (NAD) (EC 1.4.1.2, 1.4.1.3, 1.4.1.4), encoded by k141_51_51.
- 5 H+ + 3 Nicotinamide adenine dinucleotide phosphate - reduced + Nitrite → 2 H2O + 3 Nicotinamide adenine dinucleotide phosphate + Ammonium in the cytosol. Nitrite Reductase (NADPH) (EC 1.7.1.4), encoded by k141_18_80 or k141_78_5.
- H2O + 2 H+ + (-)-Ureidoglycolate → CO2 + Glyoxylate + 2 Ammonium in the cytosol. Ureidoglycolate hydrolase (EC 3.5.1.116, 3.5.3.19), no gene assigned.

Subsystem: Nitrogen metabolism